One subsystem of AGORA 1.03 Streptococcus dysgalactiae subsp. dysgalactiae ATCC 27957, a genome-scale metabolic model of Streptococcus dysgalactiae subsp. dysgalactiae ATCC 27957: 5 reactions and 8 genes.

- (R)-Acetoin + CoA + NAD+ <=> acetaldehyde + Acetyl-CoA + H+ + NADH in the cytosol. acetoin dehydrogenase complex, encoded by g.2862.peg.88 and g.2862.peg.635 and g.2862.peg.373 and g.2862.peg.779.
- (R)-3-hydroxybutyrate + NAD+ <=> acetoacetate + H+ + NADH in the cytosol. (R)-3-Hydroxybutanoate:NAD+ oxidoreductase (EC 1.1.1.30), encoded by g.2862.peg.911.
- acetoacetate + Butanoyl-CoA <=> Acetoacetyl-CoA + butyrate in the cytosol. butyrate---acetoacetate CoA-transferase, encoded by g.2862.peg.777 or g.2862.peg.896.
- H2O + NAD+ + Succinic semialdehyde <=> 2 H+ + NADH + Succinate in the cytosol. succinate-semialdehyde dehydrogenase (NAD), reversible, encoded by g.2862.peg.412.
- H2O + NADP+ + Succinic semialdehyde <=> 2 H+ + NADPH + Succinate in the cytosol. succinate-semialdehyde dehydrogenase (NADP), reversible, encoded by g.2862.peg.412.

Subsystem: Butanoate metabolism